Skeletal Muscle ['T3(81438)'] (ACabbia/tissueModels-distance): Glycolysis / Gluconeogenesis
Organism: an organism or community that the file does not name
24 reactions and 50 genes.
The model file names no subsystems; reactions are grouped by the subsystem or pathway that their identifiers have in BiGG, VMH, KEGG or MetaCyc, so a group may be only a fragment of its pathway.

1. aldehyde dehydrogenase (acetylaldehyde, NAD), mitochondrial, EC 1.2.1.3, 1.2.1.5
   acetaldehyde + H2O + NAD(1-) → acetate + 2 H+ + NADH(2-)  (mitochondrion)
   Genes: HGNC:404 or HGNC:407

2. catalase A, peroxisomal (ethanol), EC 1.11.1.6
   ethanol + hydrogen peroxide → acetaldehyde + 2 H2O  (peroxisome)
   Genes: HGNC:1516

3. enolase, EC 4.2.1.11
   2-phosphonato-D-glycerate(3-) ⇌ H2O + phosphoenolpyruvate  (cytoplasm)
   Genes: HGNC:3350 or HGNC:3354 or HGNC:3354 or HGNC:3353

4. pyruvate kinase, EC 2.7.1.40
   ADP(3-) + H+ + phosphoenolpyruvate → ATP(4-) + pyruvate  (cytoplasm)
   Genes: HGNC:9021 or HGNC:9020 or HGNC:9021 or HGNC:9020 or HGNC:9021

5. hexokinase (D-glucose:ATP), EC 2.7.1.1, 2.7.1.2
   ATP(4-) + D-glucopyranose → ADP(3-) + D-glucopyranose 6-phosphate(2-) + H+  (cytoplasm)
   Genes: HGNC:23302 or HGNC:4195 or HGNC:4922 or HGNC:4923 or HGNC:4925

6. phosphoglycerate kinase, EC 2.7.2.3
   3-phosphonato-D-glycerate(3-) + ATP(4-) ⇌ 3-phosphonato-D-glyceroyl phosphate(4-) + ADP(3-)  (cytoplasm)
   Genes: HGNC:8896 or HGNC:8898

7. acylphosphatase, EC 3.6.1.7
   3-phosphonato-D-glyceroyl phosphate(4-) + H2O → 3-phosphonato-D-glycerate(3-) + H+ + phosphate  (cytoplasm)
   Genes: HGNC:179 or HGNC:180 or HGNC:21385

8. phosphoglycerate mutase, EC 5.4.2.1, 5.4.2.11, 5.4.2.12
   2-phosphonato-D-glycerate(3-) ⇌ 3-phosphonato-D-glycerate(3-)  (cytoplasm)
   Genes: HGNC:1093 or HGNC:8888 or HGNC:8889

9. Diphosphoglyceromutase, EC 5.4.2.4
   3-phosphonato-D-glyceroyl phosphate(4-) → 2,3-bisphosphonato-D-glycerate(5-) + H+  (cytoplasm)
   Genes: HGNC:1093 or HGNC:8888 or HGNC:8889

10. Diphosphoglycerate phosphatase
   2,3-bisphosphonato-D-glycerate(5-) + H2O → 3-phosphonato-D-glycerate(3-) + phosphate  (cytoplasm)
   Genes: HGNC:1093 or HGNC:8888 or HGNC:8889

11. glyceraldehyde-3-phosphate dehydrogenase, EC 1.2.1.12, 1.2.1.59
   glyceraldehyde 3-phosphate(2-) + NAD(1-) + phosphate ⇌ 3-phosphonato-D-glyceroyl phosphate(4-) + H+ + NADH(2-)  (cytoplasm)
   Genes: HGNC:24864 or HGNC:4141

12. L-lactate dehydrogenase, EC 1.1.1.27
   (S)-lactate + NAD(1-) ⇌ H+ + NADH(2-) + pyruvate  (cytoplasm)
   Genes: HGNC:21481 or HGNC:28335 or HGNC:30866 or (HGNC:6535 and HGNC:6541) or HGNC:6535 or HGNC:6541 or HGNC:6544

13. D-Glyceraldehyde:NAD+ oxidoreductase Glycerolipid metabolism EC:1.2.1.3
   D-glyceraldehyde + H2O + NAD(1-) ⇌ D-glycerate + 2 H+ + NADH(2-)  (cytoplasm)
   Genes: HGNC:403 or HGNC:404 or HGNC:407 or HGNC:412 or HGNC:877

14. glucose-6-phosphate isomerase, EC 5.3.1.9
   D-glucopyranose 6-phosphate(2-) ⇌ D-fructose 6-phosphate(2-)  (cytoplasm)
   Genes: HGNC:4458

15. phosphofructokinase, EC 2.7.1.11
   ATP(4-) + D-fructose 6-phosphate(2-) → ADP(3-) + keto-D-fructose 1,6-bisphosphate + H+  (cytoplasm)
   Genes: HGNC:8878 or HGNC:8876 or (HGNC:8878 and HGNC:8876) or (HGNC:8878 and HGNC:8877) or HGNC:8877 or (HGNC:8878 and HGNC:8876) or HGNC:8876 or (HGNC:8876 and HGNC:8877) or (HGNC:8877 and HGNC:8876)

16. fructose-bisphosphate aldolase, EC 4.1.2.13
   keto-D-fructose 1,6-bisphosphate ⇌ glycerone phosphate(2-) + glyceraldehyde 3-phosphate(2-)  (cytoplasm)
   Genes: HGNC:414 or HGNC:417 or HGNC:418

17. triose-phosphate isomerase, EC 5.3.1.1
   glycerone phosphate(2-) ⇌ glyceraldehyde 3-phosphate(2-)  (cytoplasm)
   Genes: HGNC:12009

18. fructose-bisphosphatase, EC 3.1.3.11
   keto-D-fructose 1,6-bisphosphate + H2O → D-fructose 6-phosphate(2-) + phosphate  (cytoplasm)
   Genes: HGNC:3606 or HGNC:3607

19. pyruvate dehydrogenase, EC 1.2.1, 1.2.1.51, 1.2.4.1
   coenzyme A(4-) + NAD(1-) + pyruvate → acetyl-CoA(4-) + CO2 + NADH(2-)  (mitochondrion)
   Genes: (HGNC:21350 and HGNC:2896 and HGNC:2898 and HGNC:8806 and HGNC:8808) or (HGNC:21350 and HGNC:2896 and HGNC:2898 and HGNC:8807 and HGNC:8808)

20. (S)-Lactate:NAD+ oxidoreductase Glycolysis / Gluconeogenesis / Pyruvate metabolism EC:1.1.1.27
   (S)-lactate + NAD(1-) ⇌ H+ + NADH(2-) + pyruvate  (peroxisome)
   Genes: HGNC:6535 or HGNC:6541

21. sn-Glycerol-3-phosphate:NAD+ 2-oxidoreductase Glycerophospholipid metabolism EC:1.1.1.8, EC 1.1.1.94
   sn-glycerol 3-phosphate(2-) + NAD(1-) ⇌ glycerone phosphate(2-) + H+ + NADH(2-)  (peroxisome)
   Genes: HGNC:4455

22. Glycolysis / Glyconeogenesis EC:2.7.1.1
   D-glucopyranose + ITP(3-) → D-glucopyranose 6-phosphate(2-) + H+ + IDP(3-)  (cytoplasm)
   Genes: HGNC:4195 or HGNC:4922 or HGNC:4923 or HGNC:4925

23. Glycolysis / Glyconeogenesis EC:2.7.1.1, EC 2.7.1.2
   dATP(4-) + D-glucopyranose → dADP(3-) + D-glucopyranose 6-phosphate(2-) + H+  (cytoplasm)
   Genes: HGNC:4195 or HGNC:4922 or HGNC:4923 or HGNC:4925

24. glycerol-3-phosphate dehydrogenase (FAD), mitochondrial, EC 1.1.99.5
   FAD [mitochondrion] + sn-glycerol 3-phosphate(2-) [cytoplasm] → glycerone phosphate(2-) [cytoplasm] + FADH2(2-) [mitochondrion]
   Genes: HGNC:4456

Genes: HGNC:179, HGNC:180, HGNC:21385, HGNC:404, HGNC:407, HGNC:1516, HGNC:1093, HGNC:8888, HGNC:8889, HGNC:3350, HGNC:3354, HGNC:3353, HGNC:414, HGNC:417, HGNC:418, HGNC:3606, HGNC:3607, HGNC:24864, HGNC:4141, HGNC:23302, HGNC:4195, HGNC:4922, HGNC:4923, HGNC:4925, HGNC:21481, HGNC:28335, HGNC:30866, HGNC:6535, HGNC:6541, HGNC:6544, HGNC:21350, HGNC:2896, HGNC:2898, HGNC:8806, HGNC:8808, HGNC:8807, HGNC:8878, HGNC:8876, HGNC:8877, HGNC:4458, HGNC:8896, HGNC:8898, HGNC:9021, HGNC:9020, HGNC:12009, HGNC:4455, HGNC:403, HGNC:412, HGNC:877, HGNC:4456